One subsystem of SRR9220105.asm1 (Gibbons-Lab/2021_microbiome_course_data), a genome-scale metabolic model of an organism or community that the file does not name: 88 reactions and 28 genes.
The model file names no subsystems; reactions are grouped by the subsystem or pathway that their identifiers have in BiGG, VMH, KEGG or MetaCyc, so a group may be only a fragment of its pathway.

reaction | equation | compartment | EC | gene rule | PMID
1,4-alpha-D-glucan transport via diffusion (extracellular to periplasm) irreversible | 1,4-alpha-D-glucan [extracellular space] -> 1,4-alpha-D-glucan [periplasm] | several | 2.4.1.161 | k141_276_248 | -
2 5 diketo D gluconate transport via diffusion  extracellular to periplasm | 2,5-diketo-D-gluconate [extracellular space] <-> 2,5-diketo-D-gluconate [periplasm] | several | - | - | -
3-methylbutanoic acid transport via diffusion (extracellular to periplasm) | 3-Methylbutanoic acid [extracellular space] <-> 3-Methylbutanoic acid [periplasm] | several | - | - | -
3OXOADPt LPAREN ex RPAREN | 3-Oxoadipate [extracellular space] <-> 3-Oxoadipate [periplasm] | several | - | - | -
P-aminobenzoyl glutamate transport via diffusion (extracellular to periplasm) | 4-aminobenzoyl-glutamate [extracellular space] <-> 4-aminobenzoyl-glutamate [periplasm] | several | - | k141_11_123 or k141_401_161 or k141_401_289 or k141_77_266 | -
6 acetylthiohexanoic acid transport via diffusion  extracellular to periplasm | 6 acetylthiohexanoic acid [extracellular space] -> 6 acetylthiohexanoic acid [periplasm] | several | - | - | -
N-acetylneuraminate transport via diffusion (extracellular to periplasm) | N-Acetylneuraminate [extracellular space] <-> N-Acetylneuraminate [periplasm] | several | - | k141_250_285 or k141_401_161 or k141_401_289 | -
Adenosine transport via diffusion (extracellular to periplasm) | Adenosine [extracellular space] <-> Adenosine [periplasm] | several | - | k141_77_86 | -
Ai2 transport, outer membrane | (2R,4S)-2-methyl-2,3,3,4-tetrahydroxytetrahydrofuran [extracellular space] <-> (2R,4S)-2-methyl-2,3,3,4-tetrahydroxytetrahydrofuran [periplasm] | several | - | k141_11_123 or k141_401_161 or k141_401_289 or k141_77_266 | -
L Alaninylhistidine transport via diffusion  extracellular to periplasm | L alaninylhistidine [extracellular space] <-> L alaninylhistidine [periplasm] | several | - | - | -
L Alaninylleucine transport via diffusion  extracellular to periplasm | L alaninylleucine [extracellular space] <-> L alaninylleucine [periplasm] | several | - | - | -
L Alaninylthreonine transport via diffusion  extracellular to periplasm | L alaninylthreonine [extracellular space] <-> L alaninylthreonine [periplasm] | several | - | - | -
L Alaninyltryptophan transport via diffusion  extracellular to periplasm | L alaninyltryptophan [extracellular space] <-> L alaninyltryptophan [periplasm] | several | - | - | -
Ampicilin transport  extracellular | Ampicillin [extracellular space] <-> Ampicillin [periplasm] | several | - | - | -
Arsenate transporter (extracellular to periplasm) | Arsenate [extracellular space] <-> Arsenate [periplasm] | several | - | - | -
Benzoate transport via diffusion (extracellular to periplasm) | Benzoate [extracellular space] <-> Benzoate [periplasm] | several | - | - | -
L Carnosine transport via diffusion  extracellular to periplasm | L-Carnosine [extracellular space] <-> L-Carnosine [periplasm] | several | - | - | -
Chloramphenicol transport via TolC system | Chloramphenicol [periplasm] + H+ [periplasm] -> Chloramphenicol [extracellular space] + H+ [cytosol] | several | - | (k141_399_124 and k141_420_150 and k141_77_35) or (k141_420_150 and k141_77_35 and k141_77_36) or (k141_420_303 and k141_420_304 and k141_420_305) or (k141_77_35 and k141_77_36 and k141_81_20) | -
Co transport via diffusion (extracellular to periplasm) | Carbon monoxide [extracellular space] <-> Carbon monoxide [periplasm] | several | - | none (spontaneous) | -
Coprogen transport via ton system (extracellular) | Coprogen [extracellular space] + H+ [periplasm] -> Coprogen [periplasm] + H+ [cytosol] | several | - | (k141_11_22 and k141_420_124 and k141_420_125) or (k141_11_22 and k141_401_447 and k141_420_124 and k141_420_125) | -
Creatine transport via diffusion  extracellular to periplasm | Creatine cytosol [extracellular space] <-> Creatine cytosol [periplasm] | several | - | - | -
Cupper transport via ton system  extracellular | Copper [extracellular space] + H+ [periplasm] -> Copper [periplasm] + H+ [cytosol] | several | - | k141_420_124 and k141_420_125 | -
Deoxyadenosine transport via diffusion (extracellular to periplasm) | Deoxyadenosine [extracellular space] <-> Deoxyadenosine [periplasm] | several | - | k141_77_86 | -
Deoxycytidine transport via diffusion (extracellular to periplasm) | Deoxycytidine [extracellular space] <-> Deoxycytidine [periplasm] | several | - | k141_77_86 | -
Fatty acid (dodecanoate) transport via facilitated irreversible diffusion (extracellular to periplasm) | Dodecanoate (n-C12:0) [extracellular space] -> Dodecanoate (n-C12:0) [periplasm] | several | - | k141_401_40 | -
D ornithine transport via diffusion  extracellular to periplasm | D-Ornithine [extracellular space] <-> D-Ornithine [periplasm] | several | - | - | -
Doxorubicin transport via TolC system | Doxorubicin [periplasm] + H+ [periplasm] -> Doxorubicin [extracellular space] + H+ [cytosol] | several | - | (k141_399_124 and k141_420_150 and k141_77_35) or (k141_420_150 and k141_77_35 and k141_77_36) | -
Deoxyuridine transport via diffusion (extracellular to periplasm) | Deoxyuridine [extracellular space] <-> Deoxyuridine [periplasm] | several | - | k141_77_86 | -
D valine transport via diffusion  extracellular to periplasm | D Valine [extracellular space] <-> D Valine [periplasm] | several | - | - | -
FAD transport, outer membrane | FAD [periplasm] <-> FAD [extracellular space] | several | - | k141_11_123 or k141_401_161 or k141_401_289 or k141_77_266 | -
Ferric-dicitrate transport via ton system (extracellular) | Fe(III)dicitrate [extracellular space] + H+ [periplasm] -> Fe(III)dicitrate [periplasm] + H+ [cytosol] | several | - | (k141_403_6 and k141_420_124 and k141_420_125) or (k141_11_22 and k141_403_6 and k141_420_124 and k141_420_125) or (k141_11_22 and k141_414_3 and k141_420_124 and k141_420_125) | -
Ferric 2,3-dihydroxybenzoylserine transport via ton system (extracellular) | Ferric 2,3-dihydroxybenzoylserine [extracellular space] + H+ [periplasm] -> Ferric 2,3-dihydroxybenzoylserine [periplasm] + H+ [cytosol] | several | - | (k141_11_22 and k141_420_124 and k141_420_125) or (k141_11_22 and k141_401_220 and k141_420_124 and k141_420_125) or (k141_11_22 and k141_420_124 and k141_420_125 and k141_5_301) | -
Fe(III)hydroxamine transport via ton system (extracellular) | Fe(III)hydroxamate [extracellular space] + H+ [periplasm] -> Fe(III)hydroxamate [periplasm] + H+ [cytosol] | several | - | (k141_11_22 and k141_420_124 and k141_420_125) or (k141_11_22 and k141_250_43 and k141_420_124 and k141_420_125) or (k141_11_22 and k141_420_124 and k141_420_125 and k141_463_2) | -
Fe-enterobactin transport via ton system (extracellular) | Fe-enterobactin [extracellular space] + H+ [periplasm] -> Fe-enterobactin [periplasm] + H+ [cytosol] | several | - | (k141_11_22 and k141_420_124 and k141_420_125) or (k141_420_124 and k141_420_125 and k141_81_32) or (k141_11_22 and k141_420_124 and k141_420_125 and k141_81_32) | -
Ferroxamine transport via ton system (extracellular) | Generic ferrioxamine-Fe-III [extracellular space] + H+ [periplasm] -> Generic ferrioxamine-Fe-III [periplasm] + H+ [cytosol] | several | - | (k141_11_22 and k141_420_124 and k141_420_125) or (k141_250_43 and k141_420_124 and k141_420_125) or (k141_11_22 and k141_250_43 and k141_420_124 and k141_420_125) or (k141_11_22 and k141_420_124 and k141_420_125 and k141_463_2) | -
FMN transport, outer membrane | FMN C17H19N4O9P [periplasm] <-> FMN C17H19N4O9P [extracellular space] | several | - | k141_11_123 or k141_401_161 or k141_401_289 or k141_77_266 | -
Fusidic acid transport via TolC system | Fusidic acid [periplasm] + H+ [periplasm] -> Fusidic acid [extracellular space] + H+ [cytosol] | several | - | (k141_399_124 and k141_420_150 and k141_77_35) or (k141_420_150 and k141_77_35 and k141_77_36) | -
L Glycinylglutamine transport via diffusion  extracellular to periplasm | L glycinylglutamine [extracellular space] <-> L glycinylglutamine [periplasm] | several | - | - | -
L Histidinylglycine transport via diffusion  extracellular to periplasm | L glycinylglutamate [extracellular space] <-> L glycinylglutamate [periplasm] | several | - | - | -
L Glycinylglycine transport via diffusion  extracellular to periplasm | Glycylglycine [extracellular space] <-> Glycylglycine [periplasm] | several | - | - | -
L Glycinylmethionine transport via diffusion  extracellular to periplasm | L Glycinylmethionine [extracellular space] <-> L Glycinylmethionine [periplasm] | several | - | - | -
L GlyPhe transport via diffusion  extracellular to periplasm | Glycylphenylalanine [extracellular space] <-> Glycylphenylalanine [periplasm] | several | - | - | -
L Glycinylserine transport via diffusion  extracellular to periplasm | L glycinylserine [extracellular space] <-> L glycinylserine [periplasm] | several | - | - | -
Guanine transport via diffusion (extracellular to periplasm) | Guanine [extracellular space] <-> Guanine [periplasm] | several | - | k141_77_86 | -
S 3 Hydroxyacetylthio acid transport diffusion C40  extracellularperiplasm | 3 Hydroxy 4 acetylthiobutanoic acid [periplasm] <-> 3 Hydroxy 4 acetylthiobutanoic acid [extracellular space] | several | - | - | -
Hexadecanoate transport via facilitated irreversible diffusion (extracellular to periplasm) | Hexadecanoate (n-C16:0) [extracellular space] -> Hexadecanoate (n-C16:0) [periplasm] | several | - | k141_401_40 | -
Hexadecenoate transport via facilitated irreversible diffusion (extracellular to periplasm) | Hexadecenoate (n-C16:1) [extracellular space] -> Hexadecenoate (n-C16:1) [periplasm] | several | - | k141_401_40 | -
L Histidinylglycine transport via diffusion  extracellular to periplasm | L histidinylglycine [extracellular space] <-> L histidinylglycine [periplasm] | several | - | - | -
L Histidinylhistidine transport via diffusion  extracellular to periplasm | L histidinylhistidine [extracellular space] <-> L histidinylhistidine [periplasm] | several | - | - | -
4-hydroxyphenylacetate transport via diffusion (extracellular to periplasm) | 4-Hydroxyphenylacetate [extracellular space] <-> 4-Hydroxyphenylacetate [periplasm] | several | - | k141_11_123 or k141_401_161 or k141_401_289 or k141_77_266 | -
Heptanoate transport via diffusion  extracellular to periplasm | Heptanoate [extracellular space] -> Heptanoate [periplasm] | several | - | - | -
Indole 3 acetate transport  exterior | Indole 3 acetate [periplasm] <-> Indole 3 acetate [extracellular space] | several | - | - | -
Inosine transport via diffusion (extracellular to periplasm) | Inosine [extracellular space] <-> Inosine [periplasm] | several | - | k141_77_86 | -
Leucylleucine transport via diffusion  extracellular to periplasm | Leucylleucine [extracellular space] <-> Leucylleucine [periplasm] | several | - | - | -
Linoleic acid  n C182  transport periplasm | Linoleic acid (all cis C18:2) n-6 [extracellular space] -> Linoleic acid (all cis C18:2) n-6 [periplasm] | several | - | - | -
Maltohexaose transport via diffusion (extracellular to periplasm) irreversible | Maltohexaose [extracellular space] -> Maltohexaose [periplasm] | several | - | k141_276_248 | -
MaltopentaoseMaltotriose transport via diffusion (extracellular to periplasm) irreversible | Maltopentaose [extracellular space] -> Maltopentaose [periplasm] | several | - | k141_276_248 | -
Maltotriose transport via diffusion (extracellular to periplasm) irreversible | Maltotriose [extracellular space] -> Maltotriose [periplasm] | several | - | k141_276_248 | -
MaltotetraoseMaltotriose transport via diffusion (extracellular to periplasm) irreversible | Maltotetraose [extracellular space] -> Maltotetraose [periplasm] | several | - | k141_276_248 | -
MaltoseMaltotriose transport via diffusion (extracellular to periplasm) irreversible | Maltose [extracellular space] -> Maltose [periplasm] | several | - | k141_276_248 | -
1-O-methyl-Beta-D-glucuronate via diffusion (extracellular) | 1-O-methyl-Beta-D-glucuronate [extracellular space] <-> 1-O-methyl-Beta-D-glucuronate [periplasm] | several | - | k141_11_123 or k141_401_161 or k141_401_289 or k141_77_266 | -
Myo-inositol phosphate transport via diffusion (extracellular to periplasm) | Myo-Inositol hexakisphosphate [extracellular space] -> Myo-Inositol hexakisphosphate [periplasm] | several | - | - | -
M xylene  outer membrane porin transport | M-Xylene [extracellular space] <-> M-Xylene [periplasm] | several | - | - | -
Nonanoate transport via diffusion  extracellular to periplasm | Nonanoate [extracellular space] -> Nonanoate [periplasm] | several | - | - | -
Octadecanoate transport via facilitated irreversible diffusion (extracellular to periplasm) | Octadecanoate (n-C18:0) [extracellular space] -> Octadecanoate (n-C18:0) [periplasm] | several | - | k141_401_40 | -
Octadecenoate (n-C18:1) transport via facilitated irreversible diffusion (extracellular to periplasm) | Octadecenoate (n-C18:1) [extracellular space] -> Octadecenoate (n-C18:1) [periplasm] | several | - | k141_401_40 | -
Phenylethanol transport difusion | Phenylethyl alcohol [extracellular space] <-> Phenylethyl alcohol [periplasm] | several | - | - | -
Pentasulfonate transport via diffusion  extracellular to periplasm | Pentanesulfonate [extracellular space] <-> Pentanesulfonate [periplasm] | several | - | - | -
1  Phenyldecanoic acid transport via diffusion  extracellular to periplasm | 10 Phenyldecanoic acid [extracellular space] -> 10 Phenyldecanoic acid [periplasm] | several | - | - | -
7 Phenylheptanoic acid transport via diffusion  extracellular to periplasm | 7 Phenylheptanoic acid [extracellular space] -> 7 Phenylheptanoic acid [periplasm] | several | - | - | -
6 Phenylhexanoic transport via diffusion  extracellular to periplasm | 6 Phenylhexanoic acid [extracellular space] -> 6 Phenylhexanoic acid [periplasm] | several | - | - | -
Heme ton dependend transport system  extracellular to periplasm | H+ [periplasm] + Protoheme [extracellular space] -> H+ [cytosol] + Protoheme [periplasm] | several | - | k141_420_124 and k141_420_125 and k141_49_3 | -
9 Phenylnonanoic acid transport via diffusion  extracellular to periplasm | 9 Phenylnonanoic acid [extracellular space] -> 9 Phenylnonanoic acid [periplasm] | several | - | - | -
8 Phenyloctanoic acid transport via diffusion  extracellular to periplasm | 8 Phenyloctanoic acid [extracellular space] -> 8 Phenyloctanoic acid [periplasm] | several | - | - | -
5 Phenylvaleric acid transport via diffusion  extracellular to periplasm | 5 phenylvaleric acid [extracellular space] -> 5 phenylvaleric acid [periplasm] | several | - | - | -
Pentanoate transport via diffusion (extracellular to periplasm) | Pentanoate [extracellular space] <-> Pentanoate [periplasm] | several | - | - | -
6E  Octadec 6 enoic acid transport via facilitated irreversible diffusion  extracellular to periplasm | Petroselaidic acid [extracellular space] -> Petroselaidic acid [periplasm] | several | - | - | -
P xylene  outer membrane porin transport | P-methyltoluene [extracellular space] <-> P-methyltoluene [periplasm] | several | - | - | -
Salmochelin S4 Fe III transport via ton system extracellular | H+ [periplasm] + Salmochelin-S4-Fe-III [extracellular space] -> H+ [cytosol] + Salmochelin-S4-Fe-III [periplasm] | several | - | (k141_11_22 and k141_401_220 and k141_420_124 and k141_420_125) or (k141_11_22 and k141_420_124 and k141_420_125 and k141_81_32) | -
Siroheme ton dependend transport system  extracellular to periplasm | H+ [periplasm] + Siroheme [extracellular space] -> H+ [cytosol] + Siroheme [periplasm] | several | - | k141_420_124 and k141_420_125 and k141_49_3 | -
Trinitrotoluene transport via diffusion  extracellular to periplasm  irreversible | 2 4 6 Trinitrotoluene [extracellular space] -> 2 4 6 Trinitrotoluene [periplasm] | several | - | - | -
Tetradecanoate transport via facilitated irreversible diffusion (extracellular to periplasm) | Tetradecanoate (n-C14:0) [extracellular space] -> Tetradecanoate (n-C14:0) [periplasm] | several | - | k141_401_40 | -
Tetradecenoate transport via facilitated irreversible diffusion (extracellular to periplasm) | Tetradecenoate (n-C14:1) [extracellular space] -> Tetradecenoate (n-C14:1) [periplasm] | several | - | k141_401_40 | -
Tetracycline transport via TolC system | H+ [periplasm] + Tetracycline [periplasm] -> H+ [cytosol] + Tetracycline [extracellular space] | several | - | (k141_399_124 and k141_420_150 and k141_77_35) or (k141_420_150 and k141_77_35 and k141_77_36) or (k141_420_303 and k141_420_304 and k141_420_305) or (k141_77_35 and k141_77_36 and k141_81_20) | -
Uridine transport via diffusion (extracellular to periplasm) | Uridine [extracellular space] <-> Uridine [periplasm] | several | - | k141_77_86 | -
Vacenic acid  transport via  extracellular to periplasm | Vaccenic acid [extracellular space] -> Vaccenic acid [periplasm] | several | - | - | -
Novobiocin transport via diffusion (extracellular to periplasm) | Novobiocin [extracellular space] <-> Novobiocin [periplasm] | several | - | none (spontaneous) | -
Novobiocin transport via TolC system | H+ [periplasm] + Novobiocin [periplasm] -> H+ [cytosol] + Novobiocin [extracellular space] | several | - | (k141_399_124 and k141_420_150 and k141_77_35) or (k141_420_150 and k141_77_35 and k141_77_36) | -

Subsystem: Transport, Outer Membrane